AGORA2 Streptococcus mutans KK21: Squalene and cholesterol synthesis
Organism: Streptococcus mutans KK21
7 reactions and 16 genes.

1. (2E,6E)-farnesyl-diphosphate diphosphate-lyase(alpha-farnesene-forming)
   Farnesyl diphosphate <-> alpha-Farnesene + Diphosphate  (cytosol)
   Genes: WP_002261934.1 or D817_RS06190

2. Hydroxymethylglutaryl CoA reductase (ir), EC 1.1.1.88
   2 H+ + Hydroxymethylglutaryl-CoA + 2 NADH -> CoA + (R)-mevalonate + 2 NAD+  (cytosol)
   Genes: WP_011074567.1 or D817_RS05465
   MetaNetX MNXR14942

3. Mevalonate Kinase (ATP) Cytosol
   ATP + (R)-mevalonate -> (R)-5-phosphonatomevalonate(3-) + ADP + H+  (cytosol)
   Genes: (WP_002262028.1 or D817_RS08890) or (WP_002262656.1 or D817_RS01430)
   MetaNetX MNXR3507

4. Phosphomevalonate Kinase, Cytosol
   (R)-5-phosphonatomevalonate(3-) + ATP -> (R)-5-Diphosphomevalonate + ADP  (cytosol)
   Genes: D817_RS05485 or WP_002263657.1
   MetaNetX MNXR69766

5. Diphosphomevalonate Decarboxylase, Cytosol
   (R)-5-Diphosphomevalonate + ATP -> ADP + CO2 + Isopentenyl diphosphate + phosphate  (cytosol)
   Genes: (WP_019319385.1 or D817_RS05490) or WP_002263651.1
   MetaNetX MNXR68753

6. Isopentenyl-Diphosphate D-Isomerase, EC 5.3.3.2
   Isopentenyl diphosphate <-> Dimethylallyl diphosphate  (cytosol)
   Genes: D817_RS05480
   Rhea 23287; KEGG R01123; MetaNetX MNXR100796

7. Hydroxymethylglutaryl CoA synthase, EC 2.3.3.10
   CoA + H+ + Hydroxymethylglutaryl-CoA <-> Acetoacetyl-CoA + Acetyl-CoA + H2O  (cytosol)
   Genes: WP_002266471.1 or D817_RS05460
   MetaNetX MNXR100660

Genes: WP_019319385.1, D817_RS05490, WP_002263651.1, WP_002261934.1, D817_RS06190, WP_011074567.1, D817_RS05465, WP_002266471.1, D817_RS05460, D817_RS05480, WP_002262028.1, D817_RS08890, WP_002262656.1, D817_RS01430, D817_RS05485, WP_002263657.1